BA (cumbof/muODE): Bifidobacterium shunt
Organism: an organism or community that the file does not name
75 reactions and 15 genes.

reaction | equation | compartment | EC | gene rule | PMID
ATP:D-glucose 6-phosphotransferase | D-Glucose + ATP => H+ + ADP + D-glucose-6-phosphate | cytosol | 2.7.1.1, 2.7.1.2 | AP009256_1_995 | -
D-glucose-6-phosphate aldose-ketose-isomerase | D-glucose-6-phosphate <=> D-fructose-6-phosphate | cytosol | 5.3.1.9 | AP009256_1_241 | -
D-fructose-6-phosphate D-erythrose-4-phosphate-lyase (adding phosphate; acetyl-phosphate-forming) | Phosphate + D-fructose-6-phosphate => H2O + Acetylphosphate + D-Erythrose4-phosphate | cytosol | 4.1.2.22 | AP009256_1_709 | -
ATP:acetate phosphotransferase | ATP + Acetate <=> ADP + Acetylphosphate | cytosol | 2.7.2.1 | AP009256_1_545 or AP009256_1_711 | -
D-Fructose 6-phosphate:D-glyceraldehyde-3-phosphate glycolaldehyde transferase | D-fructose-6-phosphate + Glyceraldehyde3-phosphate <=> D-Erythrose4-phosphate + D-Xylulose5-phosphate | cytosol | 2.2.1.1 | AP009256_1_860 | -
D-Ribulose-5-phosphate 3-epimerase | D-Ribulose5-phosphate <=> D-Xylulose5-phosphate | cytosol | 5.1.3.1 | AP009256_1_820 | -
D-Xylulose 5-phosphate D-glyceraldehyde-3-phosphate-lyase (adding phosphate; acetyl-phosphate-forming) | Phosphate + D-Xylulose5-phosphate => H2O + Acetylphosphate + Glyceraldehyde3-phosphate | cytosol | 4.1.2.9 | AP009256_1_709 | -
D-Glyceraldehyde-3-phosphate:NAD+ oxidoreductase(phosphorylating) | Phosphate + NAD + Glyceraldehyde3-phosphate <=> H+ + NADH + 1,3-Bisphospho-D-glycerate | cytosol | 1.2.1.12 | AP009256_1_1121 | -
ATP:3-phospho-D-glycerate 1-phosphotransferase | ATP + 3-Phosphoglycerate <=> ADP + 1,3-Bisphospho-D-glycerate | cytosol | 2.7.2.3 | AP009256_1_866 | -
Sedoheptulose-7-phosphate:D-glyceraldehyde-3-phosphate glycolaldehyde transferase | Glyceraldehyde3-phosphate + Sedoheptulose7-phosphate <=> ribose-5-phosphate + D-Xylulose5-phosphate | cytosol | 2.2.1.1 | AP009256_1_860 | -
D-ribose-5-phosphate aldose-ketose-isomerase | ribose-5-phosphate <=> D-Ribulose5-phosphate | cytosol | 5.3.1.6 | AP009256_1_372 | -
D-ribose-5-phosphate aldose-ketose-isomerase | alpha-D-Ribose 5-phosphate <=> D-Ribulose5-phosphate | cytosol | 5.3.1.6 | AP009256_1_372 | -
sedoheptulose-7-phosphate:D-glyceraldehyde-3-phosphate glycolaldehydetransferase | ribose-5-phosphate + Aminofructose 6-phosphate <=> Sedoheptulose7-phosphate + Iminoerythrose 4-phosphate | cytosol | 2.2.1.1 | AP009256_1_860 | -
sedoheptulose-7-phosphate:D-glyceraldehyde-3-phosphate glyceronetransferase | Glyceraldehyde3-phosphate + Sedoheptulose7-phosphate <=> D-fructose-6-phosphate + D-Erythrose4-phosphate | cytosol | 2.2.1.2 | AP009256_1_861 | -
beta-D-Glucose 6-phosphate ketol-isomerase | beta-D-Glucose 6-phosphate <=> D-fructose-6-phosphate | cytosol | 5.3.1.9 | AP009256_1_241 | -
beta-D-Fructose 6-phosphate:D-glyceraldehyde-3-phosphate glycolaldehyde transferase | Glyceraldehyde3-phosphate + 6-O-phosphonato-beta-D-fructofuranose <=> D-Erythrose4-phosphate + D-Xylulose5-phosphate | cytosol | 2.2.1.1 | AP009256_1_860 | -
D-xylulose-5-phosphate:thiamin diphosphate glycolaldehydetransferase | TPP + D-Xylulose5-phosphate <=> Glyceraldehyde3-phosphate + 2-(1,2-Dihydroxyethyl)-TPP | cytosol | 2.2.1.1 | AP009256_1_860 | -
Sedoheptulose-7-phosphate:D-glyceraldehyde-3-phosphate glycolaldehyde transferase | Glyceraldehyde3-phosphate + Sedoheptulose7-phosphate <=> D-Xylulose5-phosphate + alpha-D-Ribose 5-phosphate | cytosol | 2.2.1.1 | AP009256_1_860 | -
sedoheptulose-7-phosphate:D-glyceraldehyde-3-phosphate glycolaldehydetransferase | Aminofructose 6-phosphate + alpha-D-Ribose 5-phosphate <=> Sedoheptulose7-phosphate + Iminoerythrose 4-phosphate | cytosol | 2.2.1.1 | AP009256_1_860 | -
D-Sedoheptulose-7-phosphate:thiamin diphosphate glycolaldehydetransferase | TPP + Sedoheptulose7-phosphate <=> ribose-5-phosphate + 2-(1,2-Dihydroxyethyl)-TPP | cytosol | 2.2.1.1 | AP009256_1_860 | -
D-Sedoheptulose-7-phosphate:thiamin diphosphate glycolaldehydetransferase | TPP + Sedoheptulose7-phosphate <=> 2-(1,2-Dihydroxyethyl)-TPP + alpha-D-Ribose 5-phosphate | cytosol | 2.2.1.1 | AP009256_1_860 | -
alpha-D-Glucose 6-phosphate ketol-isomerase | D-glucose-6-phosphate <=> beta-D-Glucose 6-phosphate | cytosol | 5.3.1.9 | AP009256_1_241 | -
2-phospho-D-glycerate hydro-lyase (phosphoenolpyruvate-forming) | 2-Phospho-D-glycerate <=> H2O + Phosphoenolpyruvate | cytosol | 4.2.1.11 | AP009256_1_666 | -
ATP:pyruvate 2-O-phosphotransferase | H+ + ADP + Phosphoenolpyruvate => Pyruvate + ATP | cytosol | 2.7.1.40 | AP009256_1_699 | -
(S)-Lactate:NAD+ oxidoreductase | NAD + L-Lactate <=> H+ + Pyruvate + NADH | cytosol | 1.1.1.27 | AP009256_1_1158 | -
GTP:pyruvate 2-O-phosphotransferase | H+ + Phosphoenolpyruvate + GDP => Pyruvate + GTP | cytosol | 2.7.1.40 | AP009256_1_699 | -
CTP:pyruvate 2-O-phosphotransferase | H+ + Phosphoenolpyruvate + CDP => Pyruvate + CTP | cytosol | 2.7.1.40 | AP009256_1_699 | -
UTP:pyruvate 2-O-phosphotransferase | H+ + UDP + Phosphoenolpyruvate => Pyruvate + UTP | cytosol | 2.7.1.40 | AP009256_1_699 | -
ITP:pyruvate 2-O-phosphotransferase | H+ + Phosphoenolpyruvate + IDP => Pyruvate + ITP | cytosol | 2.7.1.40 | AP009256_1_699 | -
ITP:D-glucose 6-phosphotransferase | D-Glucose + ITP => H+ + D-glucose-6-phosphate + IDP | cytosol | 2.7.1.1, 2.7.1.2 | AP009256_1_995 | -
ITP:D-fructose 6-phosphotransferase | D-Fructose + ITP => H+ + IDP + D-fructose-6-phosphate | cytosol | 2.7.1.1, 2.7.1.2 | AP009256_1_995 | -
ITP:D-mannose 6-phosphotransferase | ITP + D-Mannose => H+ + IDP + D-mannose-6-phosphate | cytosol | 2.7.1.1, 2.7.1.2 | AP009256_1_995 | -
ITP:D-glucosamine 6-phosphotransferase | ITP + GLUM => H+ + IDP + D-Glucosamine phosphate | cytosol | 2.7.1.1, 2.7.1.2 | AP009256_1_995 | -
ITP:D-hexose 6-phosphotransferase | ITP + D-Hexose => IDP + D-Hexose 6-phosphate | cytosol | 2.7.1.1, 2.7.1.2 | AP009256_1_995 | -
ITP:D-hexose 6-phosphotransferase | ITP + Sorbitol => H+ + IDP + Sorbitol 6-phosphate | cytosol | 2.7.1.1, 2.7.1.2 | AP009256_1_995 | -
ITP:D-glucose 6-phosphotransferase | ITP + ALPHA-D-GLUCOSE => H+ + IDP + 6-O-phosphonato-alpha-D-glucopyranose | cytosol | 2.7.1.1, 2.7.1.2 | AP009256_1_995 | -
alpha-D-Glucose 6-phosphate ketol-isomerase | 6-O-phosphonato-alpha-D-glucopyranose <=> 6-O-phosphonato-beta-D-fructofuranose | cytosol | 5.3.1.9 | AP009256_1_241 | -
D-fructose-6-phosphate D-erythrose-4-phosphate-lyase (adding phosphate, acetyl-phosphate-forming) | Phosphate + 6-O-phosphonato-beta-D-fructofuranose => H2O + Acetylphosphate + D-Erythrose4-phosphate | cytosol | 4.1.2.22 | AP009256_1_709 | -
ITP:D-glucose 6-phosphotransferase | beta-D-Glucose + ITP => H+ + IDP + beta-D-Glucose 6-phosphate | cytosol | 2.7.1.1, 2.7.1.2 | AP009256_1_995 | -
ITP:D-fructose 6-phosphotransferase | D-Fructose + ITP => H+ + IDP + 6-O-phosphonato-beta-D-fructofuranose | cytosol | 2.7.1.1, 2.7.1.2 | AP009256_1_995 | -
ITP:D-mannose 6-phosphotransferase | ITP + ALPHA-D-MANNOSE => H+ + IDP + D-mannose-6-phosphate | cytosol | 2.7.1.1, 2.7.1.2 | AP009256_1_995 | -
ITP:D-mannose 6-phosphotransferase | ITP + beta-D-Mannose => H+ + IDP + D-mannose-6-phosphate | cytosol | 2.7.1.1, 2.7.1.2 | AP009256_1_995 | -
ITP:D-glucosamine 6-phosphotransferase | ITP + beta-D-Glucosamine => H+ + IDP + D-Glucosamine phosphate | cytosol | 2.7.1.1, 2.7.1.2 | AP009256_1_995 | -
dATP:pyruvate 2-O-phosphotransferase | H+ + Phosphoenolpyruvate + dADP => Pyruvate + dATP | cytosol | 2.7.1.40 | AP009256_1_699 | -
dATP:D-glucose 6-phosphotransferase | D-Glucose + dATP => H+ + D-glucose-6-phosphate + dADP | cytosol | 2.7.1.1, 2.7.1.2 | AP009256_1_995 | -
dATP:D-fructose 6-phosphotransferase | D-Fructose + dATP => H+ + D-fructose-6-phosphate + dADP | cytosol | 2.7.1.1, 2.7.1.2 | AP009256_1_995 | -
dATP:D-mannose 6-phosphotransferase | dATP + D-Mannose => H+ + dADP + D-mannose-6-phosphate | cytosol | 2.7.1.1, 2.7.1.2 | AP009256_1_995 | -
dATP:D-glucosamine 6-phosphotransferase | dATP + GLUM => H+ + D-Glucosamine phosphate + dADP | cytosol | 2.7.1.1, 2.7.1.2 | AP009256_1_995 | -
dATP:D-hexose 6-phosphotransferase | dATP + D-Hexose => dADP + D-Hexose 6-phosphate | cytosol | 2.7.1.1, 2.7.1.2 | AP009256_1_995 | -
dATP:D-hexose 6-phosphotransferase | Sorbitol + dATP => H+ + dADP + Sorbitol 6-phosphate | cytosol | 2.7.1.1, 2.7.1.2 | AP009256_1_995 | -
dATP:D-glucose 6-phosphotransferase | dATP + ALPHA-D-GLUCOSE => H+ + dADP + 6-O-phosphonato-alpha-D-glucopyranose | cytosol | 2.7.1.1, 2.7.1.2 | AP009256_1_995 | -
dATP:D-glucose 6-phosphotransferase | beta-D-Glucose + dATP => H+ + dADP + beta-D-Glucose 6-phosphate | cytosol | 2.7.1.1, 2.7.1.2 | AP009256_1_995 | -
dATP:D-fructose 6-phosphotransferase | D-Fructose + dATP => H+ + dADP + 6-O-phosphonato-beta-D-fructofuranose | cytosol | 2.7.1.1, 2.7.1.2 | AP009256_1_995 | -
dATP:D-mannose 6-phosphotransferase | dATP + ALPHA-D-MANNOSE => H+ + dADP + D-mannose-6-phosphate | cytosol | 2.7.1.1, 2.7.1.2 | AP009256_1_995 | -
dATP:D-mannose 6-phosphotransferase | dATP + beta-D-Mannose => H+ + dADP + D-mannose-6-phosphate | cytosol | 2.7.1.1, 2.7.1.2 | AP009256_1_995 | -
dATP:D-glucosamine 6-phosphotransferase | dATP + beta-D-Glucosamine => H+ + D-Glucosamine phosphate + dADP | cytosol | 2.7.1.1, 2.7.1.2 | AP009256_1_995 | -
dGTP:pyruvate 2-O-phosphotransferase | H+ + Phosphoenolpyruvate + dGDP => Pyruvate + dGTP | cytosol | 2.7.1.40 | AP009256_1_699 | -
NTP:pyruvate O2-phosphotransferase | H+ + Phosphoenolpyruvate + NDP => Pyruvate + NTP | cytosol | 2.7.1.40 | AP009256_1_699 | -
ATP:D-fructose 6-phosphotransferase | ATP + D-Fructose => H+ + ADP + D-fructose-6-phosphate | cytosol | 2.7.1.1, 2.7.1.2 | AP009256_1_995 | -
ATP:D-mannose 6-phosphotransferase | ATP + D-Mannose => H+ + ADP + D-mannose-6-phosphate | cytosol | 2.7.1.1, 2.7.1.2 | AP009256_1_995 | -
ATP:propanoate phosphotransferase | ATP + Propionate <=> ADP + Propionyl phosphate | cytosol | 2.7.2.15, 2.7.2.1 | AP009256_1_545 or AP009256_1_711 | -
2-Phospho-D-glycerate 2,3-phosphomutase | 2-Phospho-D-glycerate <=> 3-Phosphoglycerate | cytosol | 5.4.2.11 | AP009256_1_389 | -
ATP:beta-D-glucose 6-phosphotransferase | beta-D-Glucose + ATP => H+ + ADP + beta-D-Glucose 6-phosphate | cytosol | 2.7.1.1, 2.7.1.2 | AP009256_1_995 | -
ATP:D-glucosamine 6-phosphotransferase | ATP + GLUM => H+ + ADP + D-Glucosamine phosphate | cytosol | 2.7.1.1, 2.7.1.2 | AP009256_1_995 | -
ATP:D-hexose 6-phosphotransferase | ATP + D-Hexose => ADP + D-Hexose 6-phosphate | cytosol | 2.7.1.1, 2.7.1.2 | AP009256_1_995 | -
ATP:D-hexose 6-phosphotransferase | ATP + Sorbitol => H+ + ADP + Sorbitol 6-phosphate | cytosol | 2.7.1.1, 2.7.1.2 | AP009256_1_995 | -
3-Mercaptolactate:NAD+ oxidoreductase | NAD + 3-Mercaptolactate <=> H+ + NADH + Mercaptopyruvate | cytosol | 1.1.1.27 | AP009256_1_1158 | -
3-Phospho-D-erythronate hydro-lyase | 3-Phospho-D-erythronate <=> H2O + Phosphoenol-4-deoxy-3-tetrulosonate | cytosol | 4.2.1.11 | AP009256_1_666 | -
ATP:D-fructose 6-phosphotransferase | ATP + D-Fructose => H+ + ADP + 6-O-phosphonato-beta-D-fructofuranose | cytosol | 2.7.1.1, 2.7.1.2 | AP009256_1_995 | -
ATP:D-mannose 6-phosphotransferase | ATP + ALPHA-D-MANNOSE => H+ + ADP + D-mannose-6-phosphate | cytosol | 2.7.1.1, 2.7.1.2 | AP009256_1_995 | -
ATP:D-mannose 6-phosphotransferase | ATP + beta-D-Mannose => H+ + ADP + D-mannose-6-phosphate | cytosol | 2.7.1.1, 2.7.1.2 | AP009256_1_995 | -
ATP:alpha-D-glucose 6-phosphotransferase | ATP + ALPHA-D-GLUCOSE => H+ + ADP + 6-O-phosphonato-alpha-D-glucopyranose | cytosol | 2.7.1.1, 2.7.1.2 | AP009256_1_995 | -
ATP:D-glucosamine 6-phosphotransferase | ATP + beta-D-Glucosamine => H+ + ADP + D-Glucosamine phosphate | cytosol | 2.7.1.1, 2.7.1.2 | AP009256_1_995 | -
ATP:D-fructose 6-phosphotransferase | ATP + FRUCTOSE => H+ + ADP + 6-O-phosphonato-beta-D-fructofuranose | cytosol | 2.7.1.1, 2.7.1.2 | AP009256_1_995 | -
Ribulose Phosphate 3 Epimerase | L-ribulose-5-phosphate <=> L-Xylulose 5-phosphate | cytosol | 5.1.3.1 | AP009256_1_820 | -

Genes: AP009256_1_699, AP009256_1_995, AP009256_1_545, AP009256_1_711, AP009256_1_666, AP009256_1_1158, AP009256_1_709, AP009256_1_241, AP009256_1_372, AP009256_1_1121, AP009256_1_860, AP009256_1_866, AP009256_1_389, AP009256_1_820, AP009256_1_861